One subsystem of AGORA2 Escherichia coli DEC2B, a genome-scale metabolic model of Escherichia coli DEC2B, version 2.01: 204 reactions and 73 genes (part 1 of 2).

1. 2-Acyl-1-(1-alkenyl)-sn-glycero-3-phosphate hydrolase
   2-Acyl-1-(1-Alkenyl)-Sn-Glycero-3-Phosphate + H2O ⇌ 1-Alkenyl-2-acylglycerol + 2 H+ + phosphate  (cytosol)
   Genes: WP_001298457.1

2. CDPcholine:1-alkenyl-2-acylglycerol cholinephosphotransferase
   1-Alkenyl-2-acylglycerol + CDPcholine ⇌ Choline plasmalogen + CMP + H+  (cytosol)
   Genes: WP_001339741.1

3. Acetyl-CoA:1-alkyl-sn-glycero-3-phosphate 2-O-acetyltransferase
   1-alkyl-sn-glycerol 3-phosphate(1-) + Acetyl-CoA + H+ ⇌ 2-Acetyl-1-alkyl-sn-glycero-3-phosphate + CoA  (cytosol)
   Genes: WP_000989436.1 or BC68_RS14205

4. 14-methyl-hexa-decanoyl-ACP[acyl-carrier-protein] transferase, EC 2.3.1.180
   14-methyl-hexa-decanoyl-ACP + CoA ⇌ acyl carrier protein + fa12coa,Anteiso-C17:0 CoA Anteisoheptadecanoyl-CoA  (cytosol)
   Genes: BC68_RS17475

5. 2-methylbutanoyl-CoA[acyl-carrier-protein] transferase, EC 2.3.1.180
   2-methylbutanoyl-CoA(4-) + acyl carrier protein ⇌ 2-methylbutanoyl-ACP,2-methylbutyryl-ACP + CoA  (cytosol)
   Genes: BC68_RS17475

6. 12-methyl-tetra-decanoyl-ACP[acyl-carrier-protein] transferase, EC 2.3.1.180
   12-methyl-tetra-decanoyl-ACP + CoA ⇌ acyl carrier protein + fa4coa,Anteiso-C15:0 CoA Anteisopentadecanoyl-CoA  (cytosol)
   Genes: BC68_RS17475

7. 2-methylpropionyl-CoA[acyl-carrier-protein] transferase, EC 2.3.1.180
   acyl carrier protein + isobutyryl-CoA(4-) ⇌ 2-methylpropionyl-ACP,isobutyryl-ACP + CoA  (cytosol)
   Genes: BC68_RS17475

8. 14-methyl-pentadecanoyl-ACP[acyl-carrier-protein] transferase, EC 2.3.1.180
   14-methyl-pentadecanoyl-ACP + CoA ⇌ acyl carrier protein + fa6coa,Iso-C16:0 CoA Isohexadecanoyl-CoA  (cytosol)
   Genes: BC68_RS17475

9. 15-methyl-hexa-decanoyl-ACP[acyl-carrier-protein] transferase, EC 2.3.1.180
   15-methyl-hexa-decanoyl-ACP + CoA ⇌ acyl carrier protein + fa11coa, Iso-C17:0 CoA Isoheptadecanoyl-CoA  (cytosol)
   Genes: BC68_RS17475

10. 13-methyl-tetra-decanoyl-ACP[acyl-carrier-protein] transferase, EC 2.3.1.180
   13-methyl-tetra-decanoyl-ACP + CoA ⇌ acyl carrier protein + fa3coa,Iso-C15:0 CoA Isopentadecanoyl-CoA  (cytosol)
   Genes: BC68_RS17475

11. 12-methyl-tridecanoyl-ACP[acyl-carrier-protein] transferase, EC 2.3.1.180
   12-methyl-tridecanoyl-ACP + CoA ⇌ acyl carrier protein + fa1coa,Iso-C14:0 CoA Isotetradecanoyl-CoA  (cytosol)
   Genes: BC68_RS17475

12. 3-methylbutanoyl-CoA[acyl-carrier-protein] transferase, EC 2.3.1.180
   acyl carrier protein + Isovaleryl-CoA ⇌ 3-methylbutanoyl-ACP,isovaleryl-ACP + CoA  (cytosol)
   Genes: BC68_RS17475

13. hexadecanoyl-ACP[acyl-carrier-protein] transferase, EC 2.3.1.180
   CoA + Palmitoyl-ACP (n-C16:0ACP) ⇌ acyl carrier protein + Palmitoyl-CoA (n-C16:0CoA)  (cytosol)
   Genes: BC68_RS17475

14. stearyl-ACP[acyl-carrier-protein] transferase, EC 2.3.1.180
   CoA + Octadecanoyl-ACP (n-C18:0ACP) ⇌ acyl carrier protein + Stearoyl-CoA (n-C18:0CoA)  (cytosol)
   Genes: BC68_RS17475

15. tetradecanoyl-ACP[acyl-carrier-protein] transferase, EC 2.3.1.180
   CoA + Myristoyl-ACP (n-C14:0ACP) ⇌ acyl carrier protein + Tetradecanoyl-CoA (n-C14:0CoA)  (cytosol)
   Genes: BC68_RS17475

16. myristoyl-1-acylglycerol-3-phosphate O-acyltransferase, EC 2.3.1.51
   1-tetradecanoyl-sn-glycerol 3-phosphate + Tetradecanoyl-CoA (n-C14:0CoA) → CoA + 1,2-ditetradecanoyl-sn-glycerol 3-phosphate  (cytosol)
   Genes: BC68_RS07205 or WP_000965712.1

17. CDP-diacylglycerol synthetase (n-C14:0), EC 2.7.7.41
   CTP + H+ + 1,2-ditetradecanoyl-sn-glycerol 3-phosphate → CDP-1,2-ditetradecanoylglycerol + Diphosphate  (cytosol)
   Genes: WP_000922439.1 or BC68_RS22070

18. CDP-Diacylglycerol pyrophostatase (n-C14:0), EC 3.6.1.26
   CDP-1,2-ditetradecanoylglycerol + H2O → CMP + 2 H+ + 1,2-ditetradecanoyl-sn-glycerol 3-phosphate  (cytosol)
   Genes: BC68_RS02610 or WP_001298413.1

19. Phosphatidylglycerol synthase (n-C14:0), EC 2.7.8.5
   CDP-1,2-ditetradecanoylglycerol + Glycerol 3-phosphate → CMP + H+ + Phosphatidylglycerophosphate (ditetradecanoyl, n-C14:0)  (cytosol)
   Genes: WP_001160187.1 or BC68_RS13395

20. phosphatidylglycerol phosphate phosphatase (n-C14:0), EC 3.1.3.27
   H2O + Phosphatidylglycerophosphate (ditetradecanoyl, n-C14:0) → Phosphatidylglycerol (ditetradecanoyl, n-C14:0) + phosphate  (cytosol)
   Genes: (WP_000154049.1 or BC68_RS21095) or (WP_001256548.1 or BC68_RS16280)

21. myristoyl-cardiolipin synthase, EC 2.7.8.-
   2 Phosphatidylglycerol (ditetradecanoyl, n-C14:0) ⇌ cardiolipin (tetratetradecanoyl, n-C14:0) + Glycerol  (cytosol)
   Genes: BC68_RS16540 or BC68_RS19150

22. palmitoyl-cardiolipin synthase, EC 2.7.8.-
   2 Phosphatidylglycerol (dihexadecanoyl, n-C16:0) ⇌ cardiolipin (tetrahexadecanoyl, n-C16:0) + Glycerol  (cytosol)
   Genes: BC68_RS16540 or BC68_RS19150

23. stearoyl-cardiolipin synthase, EC 2.7.8.-
   2 Phosphatidylglycerol (dioctadecanoyl, n-C18:0) ⇌ cardiolipin (tetraoctadecanoyl, n-C18:0) + Glycerol  (cytosol)
   Genes: BC68_RS19150 or BC68_RS16540

24. anteisopentadecanoyl-cardiolipin synthase, EC 2.7.8.-
   2 Phosphatidylglycerol (12-methyl-tetradecanoyl, anteiso-C15) ⇌ cardiolipin (12-methyl-tetradecanoyl, anteiso-C15) + Glycerol  (cytosol)
   Genes: BC68_RS19150 or BC68_RS16540

25. anteisoheptadecanoyl-cardiolipin synthase, EC 2.7.8.-
   2 Phosphatidylglycerol (14-methyl-hexadecanoyl, anteiso-C17) ⇌ cardiolipin (14-methyl-hexadecanoyl, anteiso-C17) + Glycerol  (cytosol)
   Genes: BC68_RS16540 or BC68_RS19150

26. isotetradecanoyl-cardiolipin synthase, EC 2.7.8.-
   2 Phosphatidylglycerol (12-methyltridecanoyl, iso-C14) ⇌ cardiolipin (12-methyl-tridecanoyl, iso-C14) + Glycerol  (cytosol)
   Genes: BC68_RS16540 or BC68_RS19150

27. isopentadecanoyl-cardiolipin synthase, EC 2.7.8.-
   2 Phosphatidylglycerol (13-methyltetradecanoyl, iso-C15) ⇌ cardiolipin (13-methyl-tetradecanoyl, iso-C15) + Glycerol  (cytosol)
   Genes: BC68_RS16540 or BC68_RS19150

28. isohexadecanoyl-cardiolipin synthase, EC 2.7.8.-
   2 Phosphatidylglycerol (14-methylpentadecanoyl, iso-C16) ⇌ cardiolipin (14-methyl-pentadecanoyl, iso-C16) + Glycerol  (cytosol)
   Genes: BC68_RS16540 or BC68_RS19150

29. isoheptadecanoyl-cardiolipin synthase, EC 2.7.8.-
   2 Phosphatidylglycerol (15-methyl-hexadecanoyl, iso-C17) ⇌ cardiolipin (15-methyl-hexadecanoyl, iso-C17) + Glycerol  (cytosol)
   Genes: BC68_RS19150 or BC68_RS16540

30. Glycerol dehydrogenase, EC 1.1.1.6
   Glycerol + NAD+ → glycerone + H+ + NADH  (cytosol)
   Genes: (BC68_RS20360 or WP_000373989.1 or BC68_RS02445) or (BC68_RS02445 or WP_000373989.1 or BC68_RS20360)

31. Glycerol Kinase, EC 2.7.1.30
   ATP + Glycerol → ADP + Glycerol 3-phosphate + H+  (cytosol)
   Genes: WP_000136817.1 or BC68_RS02570

32. glycerol-3-phosphate acyltransferase (C12:0), EC 2.3.1.15
   Dodecanoyl-ACP (n-C12:0ACP) + Glycerol 3-phosphate → 1-acyl-sn-glycerol 3-phosphate(2-) + acyl carrier protein  (cytosol)
   Genes: (WP_001272796.1 or BC68_RS01905) or (BC68_RS06995 and BC68_RS17485)

33. 1-tetradecanoyl-sn-glycerol 3-phosphate O-acyltransferase (n-C12:0), EC 2.3.1.51
   1-acyl-sn-glycerol 3-phosphate(2-) + Dodecanoyl-ACP (n-C12:0ACP) → acyl carrier protein + 1,2-didodecanoyl-sn-glycerol 3-phosphate  (cytosol)
   Genes: WP_000965712.1 or BC68_RS07205

34. CDP-diacylglycerol synthetase (n-C12:0), EC 2.7.7.41
   CTP + H+ + 1,2-didodecanoyl-sn-glycerol 3-phosphate → CDP-1,2-didodecanoylglycerol + Diphosphate  (cytosol)
   Genes: BC68_RS22070 or WP_000922439.1

35. CDP-Diacylglycerol pyrophostatase (n-C12:0), EC 3.6.1.26
   CDP-1,2-didodecanoylglycerol + H2O → CMP + 2 H+ + 1,2-didodecanoyl-sn-glycerol 3-phosphate  (cytosol)
   Genes: WP_001298413.1 or BC68_RS02610

36. Phosphatidylglycerol synthase (n-C12:0), EC 2.7.8.5
   CDP-1,2-didodecanoylglycerol + Glycerol 3-phosphate → CMP + H+ + Phosphatidylglycerophosphate (didodecanoyl, n-C12:0)  (cytosol)
   Genes: BC68_RS13395 or WP_001160187.1

37. phosphatidylglycerol phosphate phosphatase (n-C14:0), EC 3.1.3.27
   H2O + Phosphatidylglycerophosphate (didodecanoyl, n-C12:0) → Phosphatidylglycerol (didodecanoyl, n-C12:0) + phosphate  (cytosol)
   Genes: (BC68_RS21095 or WP_000154049.1) or (WP_001256548.1 or BC68_RS16280)

38. Phosphatidylserine syntase (n-C12:0), EC 2.7.8.8
   CDP-1,2-didodecanoylglycerol + L-serine → CMP + H+ + phosphatidylserine (didodecanoyl, n-C12:0)  (cytosol)
   Genes: BC68_RS09575

39. Phosphatidylserine decarboxylase (n-C12:0), EC 4.1.1.65
   H+ + phosphatidylserine (didodecanoyl, n-C12:0) → CO2 + phosphatidylethanolamine (didodecanoyl, n-C12:0)  (cytosol)
   Genes: BC68_RS00890

40. Lysophospholipase L1 (2-acylglycerophosphotidate, n-C12:0), EC 3.1.1.5
   1-acyl-sn-glycerol 3-phosphate(2-) + H2O → laurate + Glycerol 3-phosphate + H+  (cytosol)
   Genes: BC68_RS03155 or WP_000487669.1

41. glycerol-3-phosphate acyltransferase (C14:0), EC 2.3.1.15
   Glycerol 3-phosphate + Myristoyl-ACP (n-C14:0ACP) → 1-tetradecanoyl-sn-glycerol 3-phosphate + acyl carrier protein  (cytosol)
   Genes: (WP_001272796.1 or BC68_RS01905) or (BC68_RS17485 and BC68_RS06995)

42. 1-tetradecanoyl-sn-glycerol 3-phosphate O-acyltransferase (n-C14:0), EC 2.3.1.51
   1-tetradecanoyl-sn-glycerol 3-phosphate + Myristoyl-ACP (n-C14:0ACP) → acyl carrier protein + 1,2-ditetradecanoyl-sn-glycerol 3-phosphate  (cytosol)
   Genes: BC68_RS07205 or WP_000965712.1

43. Lysophospholipase L1 (2-acylglycerophosphotidate, n-C14:0), EC 3.1.1.5
   1-tetradecanoyl-sn-glycerol 3-phosphate + H2O → Glycerol 3-phosphate + H+ + tetradecanoate (n-C14:0)  (cytosol)
   Genes: WP_000487669.1 or BC68_RS03155

44. glycerol-3-phosphate acyltransferase (C14:1), EC 2.3.1.15
   Glycerol 3-phosphate + cis-tetradec-7-enoyl-[acyl-carrier protein] (n-C14:1) → 1-tetradec-7-enoyl-sn-glycerol 3-phosphate + acyl carrier protein  (cytosol)
   Genes: (WP_001272796.1 or BC68_RS01905) or (BC68_RS06995 and BC68_RS17485)

45. 1-tetradec-7-enoyl-sn-glycerol 3-phosphate O-acyltransferase (n-C14:1), EC 2.3.1.51
   1-tetradec-7-enoyl-sn-glycerol 3-phosphate + cis-tetradec-7-enoyl-[acyl-carrier protein] (n-C14:1) → acyl carrier protein + 1,2-ditetradec-7-enoyl-sn-glycerol 3-phosphate  (cytosol)
   Genes: BC68_RS07205 or WP_000965712.1

46. CDP-diacylglycerol synthetase (n-C14:1), EC 2.7.7.41
   CTP + H+ + 1,2-ditetradec-7-enoyl-sn-glycerol 3-phosphate → CDP-1,2-ditetradec-7-enoylglycerol + Diphosphate  (cytosol)
   Genes: WP_000922439.1 or BC68_RS22070

47. CDP-Diacylglycerol pyrophostatase (n-C14:1), EC 3.6.1.26
   CDP-1,2-ditetradec-7-enoylglycerol + H2O → CMP + 2 H+ + 1,2-ditetradec-7-enoyl-sn-glycerol 3-phosphate  (cytosol)
   Genes: BC68_RS02610 or WP_001298413.1

48. Phosphatidylglycerol synthase (n-C14:1), EC 2.7.8.5
   CDP-1,2-ditetradec-7-enoylglycerol + Glycerol 3-phosphate → CMP + H+ + Phosphatidylglycerophosphate (ditetradec-7-enoyl, n-C14:1)  (cytosol)
   Genes: BC68_RS13395 or WP_001160187.1

49. phosphatidylglycerol phosphate phosphatase (n-C14:1), EC 3.1.3.27
   H2O + Phosphatidylglycerophosphate (ditetradec-7-enoyl, n-C14:1) → Phosphatidylglycerol (ditetradec-7-enoyl, n-C14:1) + phosphate  (cytosol)
   Genes: (WP_000154049.1 or BC68_RS21095) or (BC68_RS16280 or WP_001256548.1)

50. Phosphatidylserine syntase (n-C14:1), EC 2.7.8.8
   CDP-1,2-ditetradec-7-enoylglycerol + L-serine → CMP + H+ + phosphatidylserine (ditetradec-7-enoyl, n-C14:1)  (cytosol)
   Genes: BC68_RS09575

51. Phosphatidylserine decarboxylase (n-C14:1), EC 4.1.1.65
   H+ + phosphatidylserine (ditetradec-7-enoyl, n-C14:1) → CO2 + phosphatidylethanolamine (ditetradec-7-enoyl, n-C14:1)  (cytosol)
   Genes: BC68_RS00890

52. Lysophospholipase L1 (2-acylglycerophosphotidate, n-C14:1), EC 3.1.1.5
   1-tetradec-7-enoyl-sn-glycerol 3-phosphate + H2O → Glycerol 3-phosphate + H+ + tetradecenoate (n-C14:1)  (cytosol)
   Genes: BC68_RS03155 or WP_000487669.1

53. glycerol-3-phosphate acyltransferase (C16:0), EC 2.3.1.15
   Glycerol 3-phosphate + Palmitoyl-ACP (n-C16:0ACP) → 1-hexadecanoyl-sn-glycerol 3-phosphate + acyl carrier protein  (cytosol)
   Genes: (BC68_RS01905 or WP_001272796.1) or (BC68_RS17485 and BC68_RS06995)

54. palmitoyl-1-acylglycerol-3-phosphate O-acyltransferase, EC 2.3.1.51
   1-hexadecanoyl-sn-glycerol 3-phosphate + Palmitoyl-CoA (n-C16:0CoA) → CoA + 1,2-dihexadecanoyl-sn-glycerol 3-phosphate  (cytosol)
   Genes: BC68_RS07205 or WP_000965712.1

55. CDP-diacylglycerol synthetase (n-C16:0), EC 2.7.7.41
   CTP + H+ + 1,2-dihexadecanoyl-sn-glycerol 3-phosphate → CDP-1,2-dihexadecanoylglycerol + Diphosphate  (cytosol)
   Genes: BC68_RS22070 or WP_000922439.1

56. CDP-Diacylglycerol pyrophostatase (n-C16:0), EC 3.6.1.26
   CDP-1,2-dihexadecanoylglycerol + H2O → CMP + 2 H+ + 1,2-dihexadecanoyl-sn-glycerol 3-phosphate  (cytosol)
   Genes: BC68_RS02610 or WP_001298413.1

57. Phosphatidylglycerol synthase (n-C16:0), EC 2.7.8.5
   CDP-1,2-dihexadecanoylglycerol + Glycerol 3-phosphate → CMP + H+ + Phosphatidylglycerophosphate (dihexadecanoyl, n-C16:0)  (cytosol)
   Genes: WP_001160187.1 or BC68_RS13395

58. phosphatidylglycerol phosphate phosphatase (n-C16:0), EC 3.1.3.27
   H2O + Phosphatidylglycerophosphate (dihexadecanoyl, n-C16:0) → Phosphatidylglycerol (dihexadecanoyl, n-C16:0) + phosphate  (cytosol)
   Genes: (BC68_RS21095 or WP_000154049.1) or (WP_001256548.1 or BC68_RS16280)

59. Phosphatidylserine syntase (n-C16:0), EC 2.7.8.8
   CDP-1,2-dihexadecanoylglycerol + L-serine → CMP + H+ + phosphatidylserine (dihexadecanoyl, n-C16:0)  (cytosol)
   Genes: BC68_RS09575

60. Phosphatidylserine decarboxylase (n-C16:0), EC 4.1.1.65
   H+ + phosphatidylserine (dihexadecanoyl, n-C16:0) → CO2 + phosphatidylethanolamine (dihexadecanoyl, n-C16:0)  (cytosol)
   Genes: BC68_RS00890

61. 1-hexadecanoyl-sn-glycerol 3-phosphate O-acyltransferase (n-C16:0), EC 2.3.1.51
   1-hexadecanoyl-sn-glycerol 3-phosphate + Palmitoyl-ACP (n-C16:0ACP) → acyl carrier protein + 1,2-dihexadecanoyl-sn-glycerol 3-phosphate  (cytosol)
   Genes: BC68_RS07205 or WP_000965712.1

62. Lysophospholipase L1 (2-acylglycerophosphotidate, n-C16:0), EC 3.1.1.5
   1-hexadecanoyl-sn-glycerol 3-phosphate + H2O → Glycerol 3-phosphate + H+ + Hexadecanoate (n-C16:0)  (cytosol)
   Genes: BC68_RS03155 or WP_000487669.1

63. glycerol-3-phosphate acyltransferase (C16:1), EC 2.3.1.15
   Glycerol 3-phosphate + cis-hexadec-9-enoyl-[acyl-carrier protein] (n-C16:1) → 1-hexadec-9-enoyl-sn-glycerol 3-phosphate + acyl carrier protein  (cytosol)
   Genes: (BC68_RS01905 or WP_001272796.1) or (BC68_RS06995 and BC68_RS17485)

64. 1-hexadec-7-enoyl-sn-glycerol 3-phosphate O-acyltransferase (n-C16:1), EC 2.3.1.51
   1-hexadec-9-enoyl-sn-glycerol 3-phosphate + cis-hexadec-9-enoyl-[acyl-carrier protein] (n-C16:1) → acyl carrier protein + 1,2-dihexadec-9-enoyl-sn-glycerol 3-phosphate  (cytosol)
   Genes: WP_000965712.1 or BC68_RS07205

65. CDP-diacylglycerol synthetase (n-C16:1), EC 2.7.7.41
   CTP + H+ + 1,2-dihexadec-9-enoyl-sn-glycerol 3-phosphate → CDP-1,2-dihexadec-9-enoylglycerol + Diphosphate  (cytosol)
   Genes: BC68_RS22070 or WP_000922439.1

66. CDP-Diacylglycerol pyrophostatase (n-C16:1), EC 3.6.1.26
   CDP-1,2-dihexadec-9-enoylglycerol + H2O → CMP + 2 H+ + 1,2-dihexadec-9-enoyl-sn-glycerol 3-phosphate  (cytosol)
   Genes: BC68_RS02610 or WP_001298413.1

67. Phosphatidylglycerol synthase (n-C16:1), EC 2.7.8.5
   CDP-1,2-dihexadec-9-enoylglycerol + Glycerol 3-phosphate → CMP + H+ + Phosphatidylglycerophosphate (dihexadec-9-enoyl, n-C16:1)  (cytosol)
   Genes: BC68_RS13395 or WP_001160187.1

68. phosphatidylglycerol phosphate phosphatase (n-C16:1), EC 3.1.3.27
   H2O + Phosphatidylglycerophosphate (dihexadec-9-enoyl, n-C16:1) → Phosphatidylglycerol (dihexadec-9-enoyl, n-C16:1) + phosphate  (cytosol)
   Genes: (BC68_RS21095 or WP_000154049.1) or (WP_001256548.1 or BC68_RS16280)

69. Phosphatidylserine syntase (n-C16:1), EC 2.7.8.8
   CDP-1,2-dihexadec-9-enoylglycerol + L-serine → CMP + H+ + phosphatidylserine (dihexadec-9-enoyl, n-C16:1)  (cytosol)
   Genes: BC68_RS09575

70. Phosphatidylserine decarboxylase (n-C16:1), EC 4.1.1.65
   H+ + phosphatidylserine (dihexadec-9-enoyl, n-C16:1) → CO2 + phosphatidylethanolamine (dihexadec-9enoyl, n-C16:1)  (cytosol)
   Genes: BC68_RS00890

71. Lysophospholipase L1 (2-acylglycerophosphotidate, n-C16:1), EC 3.1.1.5
   1-hexadec-9-enoyl-sn-glycerol 3-phosphate + H2O → Glycerol 3-phosphate + H+ + Hexadecenoate (n-C16:1)  (cytosol)
   Genes: BC68_RS03155 or WP_000487669.1

72. glycerol-3-phosphate acyltransferase (C18:0), EC 2.3.1.15
   Glycerol 3-phosphate + Octadecanoyl-ACP (n-C18:0ACP) → 1-octadecanoyl-sn-glycerol 3-phosphate + acyl carrier protein  (cytosol)
   Genes: (BC68_RS01905 or WP_001272796.1) or (BC68_RS06995 and BC68_RS17485)

73. stearoyl-1-acylglycerol-3-phosphate O-acyltransferase, EC 2.3.1.51
   1-octadecanoyl-sn-glycerol 3-phosphate + Stearoyl-CoA (n-C18:0CoA) → CoA + 1,2-dioctadecanoyl-sn-glycerol 3-phosphate  (cytosol)
   Genes: BC68_RS07205 or WP_000965712.1

74. CDP-diacylglycerol synthetase (n-C18:0), EC 2.7.7.41
   CTP + H+ + 1,2-dioctadecanoyl-sn-glycerol 3-phosphate → CDP-1,2-dioctadecanoylglycerol + Diphosphate  (cytosol)
   Genes: WP_000922439.1 or BC68_RS22070

75. CDP-Diacylglycerol pyrophostatase (n-C18:0), EC 3.6.1.26
   CDP-1,2-dioctadecanoylglycerol + H2O → CMP + 2 H+ + 1,2-dioctadecanoyl-sn-glycerol 3-phosphate  (cytosol)
   Genes: WP_001298413.1 or BC68_RS02610

76. Phosphatidylglycerol synthase (n-C18:0), EC 2.7.8.5
   CDP-1,2-dioctadecanoylglycerol + Glycerol 3-phosphate → CMP + H+ + Phosphatidylglycerophosphate (dioctadecanoyl, n-C18:0)  (cytosol)
   Genes: BC68_RS13395 or WP_001160187.1

77. phosphatidylglycerol phosphate phosphatase (n-C18:0), EC 3.1.3.27
   H2O + Phosphatidylglycerophosphate (dioctadecanoyl, n-C18:0) → Phosphatidylglycerol (dioctadecanoyl, n-C18:0) + phosphate  (cytosol)
   Genes: (WP_000154049.1 or BC68_RS21095) or (BC68_RS16280 or WP_001256548.1)

78. Phosphatidylserine syntase (n-C18:0), EC 2.7.8.8
   CDP-1,2-dioctadecanoylglycerol + L-serine → CMP + H+ + phosphatidylserine (dioctadecanoyl, n-C18:0)  (cytosol)
   Genes: BC68_RS09575

79. Phosphatidylserine decarboxylase (n-C18:0), EC 4.1.1.65
   H+ + phosphatidylserine (dioctadecanoyl, n-C18:0) → CO2 + phosphatidylethanolamine (dioctadecanoyl, n-C18:0)  (cytosol)
   Genes: BC68_RS00890

80. 1-octadecanoyl-sn-glycerol 3-phosphate O-acyltransferase (n-C18:0), EC 2.3.1.51
   1-octadecanoyl-sn-glycerol 3-phosphate + Octadecanoyl-ACP (n-C18:0ACP) → acyl carrier protein + 1,2-dioctadecanoyl-sn-glycerol 3-phosphate  (cytosol)
   Genes: WP_000965712.1 or BC68_RS07205

81. Lysophospholipase L1 (2-acylglycerophosphotidate, n-C18:0), EC 3.1.1.5
   1-octadecanoyl-sn-glycerol 3-phosphate + H2O → Glycerol 3-phosphate + H+ + octadecanoate (n-C18:0)  (cytosol)
   Genes: BC68_RS03155 or WP_000487669.1

82. glycerol-3-phosphate acyltransferase (C18:1), EC 2.3.1.15
   Glycerol 3-phosphate + cis-octadec-11-enoyl-[acyl-carrier protein] (n-C18:1) → 1-octadec-11-enoyl-sn-glycerol 3-phosphate + acyl carrier protein  (cytosol)
   Genes: (WP_001272796.1 or BC68_RS01905) or (BC68_RS06995 and BC68_RS17485)

83. 1-octadec-7-enoyl-sn-glycerol 3-phosphate O-acyltransferase (n-C18:1), EC 2.3.1.51
   1-octadec-11-enoyl-sn-glycerol 3-phosphate + cis-octadec-11-enoyl-[acyl-carrier protein] (n-C18:1) → acyl carrier protein + 1,2-dioctadec-11-enoyl-sn-glycerol 3-phosphate  (cytosol)
   Genes: BC68_RS07205 or WP_000965712.1

84. CDP-diacylglycerol synthetase (n-C18:1), EC 2.7.7.41
   CTP + H+ + 1,2-dioctadec-11-enoyl-sn-glycerol 3-phosphate → CDP-1,2-dioctadec-11-enoylglycerol + Diphosphate  (cytosol)
   Genes: WP_000922439.1 or BC68_RS22070

85. CDP-Diacylglycerol pyrophostatase (n-C18:1), EC 3.6.1.26
   CDP-1,2-dioctadec-11-enoylglycerol + H2O → CMP + 2 H+ + 1,2-dioctadec-11-enoyl-sn-glycerol 3-phosphate  (cytosol)
   Genes: WP_001298413.1 or BC68_RS02610

86. Phosphatidylglycerol synthase (n-C18:1), EC 2.7.8.5
   CDP-1,2-dioctadec-11-enoylglycerol + Glycerol 3-phosphate → CMP + H+ + Phosphatidylglycerophosphate (dioctadec-11-enoyl, n-C18:1)  (cytosol)
   Genes: BC68_RS13395 or WP_001160187.1

87. phosphatidylglycerol phosphate phosphatase (n-C18:1), EC 3.1.3.27
   H2O + Phosphatidylglycerophosphate (dioctadec-11-enoyl, n-C18:1) → Phosphatidylglycerol (dioctadec-11-enoyl, n-C18:1) + phosphate  (cytosol)
   Genes: (WP_000154049.1 or BC68_RS21095) or (WP_001256548.1 or BC68_RS16280)

88. Phosphatidylserine syntase (n-C18:1), EC 2.7.8.8
   CDP-1,2-dioctadec-11-enoylglycerol + L-serine → CMP + H+ + phosphatidylserine (dioctadec-11-enoyl, n-C18:1)  (cytosol)
   Genes: BC68_RS09575

89. Phosphatidylserine decarboxylase (n-C18:1), EC 4.1.1.65
   H+ + phosphatidylserine (dioctadec-11-enoyl, n-C18:1) → CO2 + phosphatidylethanolamine (dioctadec-11-enoyl, n-C18:1)  (cytosol)
   Genes: BC68_RS00890

90. Lysophospholipase L1 (2-acylglycerophosphotidate, n-C18:1), EC 3.1.1.5
   1-octadec-11-enoyl-sn-glycerol 3-phosphate + H2O → Glycerol 3-phosphate + H+ + octadecenoate (n-C18:1)  (cytosol)
   Genes: BC68_RS03155 or WP_000487669.1

91. anteisopentadecanoyl-glycerol-3-phosphate O-acyltransferase, EC 2.3.1.15
   fa4coa,Anteiso-C15:0 CoA Anteisopentadecanoyl-CoA + Glycerol 3-phosphate + H+ → 1-anteisopentadecanoyl-sn-glycerol 3-phosphate (12-methyl-tetradecanoyl, anteiso-C15) + CoA  (cytosol)
   Genes: (WP_001272796.1 or BC68_RS01905) or (BC68_RS17485 and BC68_RS06995)

92. anteisopentadecanoyl-1-acylglycerol-3-phosphate O-acyltransferase, EC 2.3.1.51
   1-anteisopentadecanoyl-sn-glycerol 3-phosphate (12-methyl-tetradecanoyl, anteiso-C15) + fa4coa,Anteiso-C15:0 CoA Anteisopentadecanoyl-CoA → CoA + H+ + 1,2-dianteisopentadecanoyl-sn-glycerol 3-phosphate (12-methyl-tetradecanoyl, anteiso-C15)  (cytosol)
   Genes: WP_000965712.1 or BC68_RS07205

93. anteisopentadecanoyl-phosphatidate cytidylyltransferase, EC 2.7.7.41
   CTP + H+ + 1,2-dianteisopentadecanoyl-sn-glycerol 3-phosphate (12-methyl-tetradecanoyl, anteiso-C15) → CDP-1,2-dianteisopentadecanoylglycerol (12-methyl-tetradecanoyl, anteiso-C15) + Diphosphate  (cytosol)
   Genes: BC68_RS22070 or WP_000922439.1

94. anteisopentadecanoyl-CDPdiacylglycerolsn-glycerol-3-phosphate 3-phosphatidyltransferase, EC 2.7.8.5
   CDP-1,2-dianteisopentadecanoylglycerol (12-methyl-tetradecanoyl, anteiso-C15) + Glycerol 3-phosphate → CMP + H+ + Phosphatidylglycerophosphate (12-methyl-tetradecanoyl, anteiso-C15)  (cytosol)
   Genes: WP_001160187.1 or BC68_RS13395

95. anteisopentadecanoyl-Phosphatidylglycerophosphate phosphohydrolase, EC 3.1.3.27
   H2O + Phosphatidylglycerophosphate (12-methyl-tetradecanoyl, anteiso-C15) → Phosphatidylglycerol (12-methyl-tetradecanoyl, anteiso-C15) + phosphate  (cytosol)
   Genes: (BC68_RS21095 or WP_000154049.1) or (WP_001256548.1 or BC68_RS16280)

96. anteisopentadecanoyl-CDPdiacylglycerol-serine O-phosphatidyltransferase, EC 2.7.8.8
   CDP-1,2-dianteisopentadecanoylglycerol (12-methyl-tetradecanoyl, anteiso-C15) + L-serine → CMP + H+ + Phosphatidylserine (12-methyl-tetradecanoyl, anteiso-C15)  (cytosol)
   Genes: BC68_RS09575

97. anteisopentadecanoyl-phosphatidylserine decarboxylase, EC 4.1.1.65
   H+ + Phosphatidylserine (12-methyl-tetradecanoyl, anteiso-C15) → CO2 + Phosphatidylethanolamine (12-methyl-tetradecanoyl, anteiso-C15)  (cytosol)
   Genes: BC68_RS00890

98. anteisoheptadecanoyl-glycerol-3-phosphate O-acyltransferase, EC 2.3.1.15
   fa12coa,Anteiso-C17:0 CoA Anteisoheptadecanoyl-CoA + Glycerol 3-phosphate → 1-anteisoheptadecanoyl-sn-glycerol 3-phosphate (14-methyl-hexadecanoyl, anteiso-C17) + CoA  (cytosol)
   Genes: (WP_001272796.1 or BC68_RS01905) or (BC68_RS17485 and BC68_RS06995)

99. anteisoheptadecanoyl-1-acylglycerol-3-phosphate O-acyltransferase, EC 2.3.1.51
   1-anteisoheptadecanoyl-sn-glycerol 3-phosphate (14-methyl-hexadecanoyl, anteiso-C17) + fa12coa,Anteiso-C17:0 CoA Anteisoheptadecanoyl-CoA → CoA + 1,2-dianteisoheptadecanoyl-sn-glycerol 3-phosphate (14-methyl-hexadecanoyl, anteiso-C17)  (cytosol)
   Genes: BC68_RS07205 or WP_000965712.1

100. anteisoheptadecanoyl-phosphatidate cytidylyltransferase, EC 2.7.7.41
   CTP + H+ + 1,2-dianteisoheptadecanoyl-sn-glycerol 3-phosphate (14-methyl-hexadecanoyl, anteiso-C17) → CDP-1,2-dianteisoheptadecanoylglycerol (14-methyl-hexadecanoyl, anteiso-C17) + Diphosphate  (cytosol)
   Genes: BC68_RS22070 or WP_000922439.1

101. anteisoheptadecanoyl-CDPdiacylglycerolsn-glycerol-3-phosphate 3-phosphatidyltransferase, EC 2.7.8.5
   CDP-1,2-dianteisoheptadecanoylglycerol (14-methyl-hexadecanoyl, anteiso-C17) + Glycerol 3-phosphate → CMP + H+ + Phosphatidylglycerophosphate (14-methyl-hexadecanoyl, anteiso-C17)  (cytosol)
   Genes: BC68_RS13395 or WP_001160187.1

102. anteisoheptadecanoyl-Phosphatidylglycerophosphate phosphohydrolase, EC 3.1.3.27
   H2O + Phosphatidylglycerophosphate (14-methyl-hexadecanoyl, anteiso-C17) → Phosphatidylglycerol (14-methyl-hexadecanoyl, anteiso-C17) + phosphate  (cytosol)
   Genes: (WP_000154049.1 or BC68_RS21095) or (BC68_RS16280 or WP_001256548.1)

103. anteisoheptadecanoyl-CDPdiacylglycerol-serine O-phosphatidyltransferase, EC 2.7.8.8
   CDP-1,2-dianteisoheptadecanoylglycerol (14-methyl-hexadecanoyl, anteiso-C17) + L-serine → CMP + H+ + Phosphatidylserine (14-methyl-hexadecanoyl, anteiso-C17)  (cytosol)
   Genes: BC68_RS09575

104. anteisoheptadecanoyl-phosphatidylserine decarboxylase, EC 4.1.1.65
   H+ + Phosphatidylserine (14-methyl-hexadecanoyl, anteiso-C17) → CO2 + Phosphatidylethanolamine (14-methyl-hexadecanoyl, anteiso-C17)  (cytosol)
   Genes: BC68_RS00890

Subsystem: Glycerophospholipid metabolism